Zymomonas mobilis subsp. mobilis ZM4 (ModelSEED/ProjectNotebooks): Histidine metabolism
Organism: Zymomonas mobilis subsp. mobilis ZM4 = ATCC 31821
9 reactions and 10 genes.
The model file names no subsystems; reactions are grouped by the subsystem or pathway that their identifiers have in BiGG, VMH, KEGG or MetaCyc, so a group may be only a fragment of its pathway.

- PRPP + ATP → PPi + Phosphoribosyl-ATP in the cytosol. 1-(5-Phospho-D-ribosyl)-ATP:pyrophosphate phosphoribosyl-transferase (EC 2.4.2.17), encoded by peg_1581 and peg_1457.
- H2O + Phosphoribosyl-ATP → PPi + Phosphoribosyl-AMP in the cytosol. Phosphoribosyl-ATP pyrophosphohydrolase (EC 3.6.1.31), encoded by peg_370 and peg_336.
- Phosphoribosyl-AMP + H2O ⇌ phosphoribosylformiminoaicar-phosphate in the cytosol. 1-(5-phospho-D-ribosyl)-AMP 1,6-hydrolase (EC 3.5.4.19), encoded by peg_370 and peg_336.
- phosphoribosylformiminoaicar-phosphate ⇌ phosphoribulosylformimino-AICAR-phosphate in the cytosol. N-(5'-Phospho-D-ribosylformimino)-5-amino-1- (EC 5.3.1.16), encoded by peg_338.
- phosphoribulosylformimino-AICAR-phosphate + L-Glutamine → H+ + D-erythro-imidazol-glycerol-phosphate + L-Glutamate + AICAR in the cytosol. Imidazole-glycerol-3-phosphate synthase (EC 2.4.2.-, 4.1.3.-, 4.3.2.10), encoded by peg_339 and peg_337.
- 2-Oxoglutarate + L-histidinol-phosphate ⇌ L-Glutamate + imidazole acetol-phosphate in the cytosol. 5-Amino-2-oxopentanoate:2-oxoglutarate aminotransferase (EC 2.6.1.9), encoded by peg_917.
- D-erythro-imidazol-glycerol-phosphate → H2O + imidazole acetol-phosphate in the cytosol. D-erythro-1-(Imidazol-4-yl)glycerol 3-phosphate hydro-lyase (EC 4.2.1.19), encoded by peg_340.
- NAD + L-Histidinol ⇌ H+ + L-Histidinal + NADH in the cytosol. L-Histidinol:NAD+ oxidoreductase (EC 1.1.1.23), encoded by peg_1458.
- L-Histidinal + NAD + H2O ⇌ 2 H+ + NADH + L-Histidine in the cytosol. L-Histidinal:NAD+ oxidoreductase (EC 1.1.1.23), encoded by peg_1458.

Genes: peg_338, peg_1581, peg_1457, peg_917, peg_1458, peg_370, peg_336, peg_340, peg_339, peg_337